C1R06 (sirno/niche_expansion_data): Histidine metabolism
Organism: an organism or community that the file does not name
13 reactions and 15 genes.
The model file names no subsystems; reactions are grouped by the subsystem or pathway that their identifiers have in BiGG, VMH, KEGG or MetaCyc, so a group may be only a fragment of its pathway.

1. Allantoate amidinohydrolase  reversible (ALLTAHr), EC 3.5.3.4
   Allantoate + H2O <-> (-)-Ureidoglycolate + Urea  (cytosol)
   Genes: SEED_fig_6666666_304724_peg_717

2. Phosphoribosylpyrophosphate synthetase (PRPPS), EC 2.7.6.1
   ATP + Alpha-D-Ribose 5-phosphate <-> AMP + H+ + 5-Phospho-alpha-D-ribose 1-diphosphate  (cytosol)
   Genes: SEED_fig_6666666_304724_peg_2471 or SEED_fig_6666666_304724_peg_3113

3. ATP phosphoribosyltransferase (ATPPRT), EC 2.4.2.17
   ATP + 5-Phospho-alpha-D-ribose 1-diphosphate -> Diphosphate + 1-(5-Phosphoribosyl)-ATP  (cytosol)
   Genes: SEED_fig_6666666_304724_peg_2893

4. Phosphoribosyl-ATP pyrophosphatase (PRATPP), EC 3.6.1.31
   H2O + 1-(5-Phosphoribosyl)-ATP -> H+ + Diphosphate + 1-(5-Phosphoribosyl)-AMP  (cytosol)
   Genes: SEED_fig_6666666_304724_peg_244 or SEED_fig_6666666_304724_peg_415

5. Phosphoribosyl-AMP cyclohydrolase (PRAMPC), EC 3.5.4.19
   H2O + 1-(5-Phosphoribosyl)-AMP -> 1-(5-Phosphoribosyl)-5-[(5-phosphoribosylamino)methylideneamino]imidazole-4-carboxamide  (cytosol)
   Genes: SEED_fig_6666666_304724_peg_244 or SEED_fig_6666666_304724_peg_414

6. 1-(5-phosphoribosyl)-5-[(5-phosphoribosylamino)methylideneamino)imidazole-4-carboxamide isomerase (PRMICI), EC 5.3.1.16
   1-(5-Phosphoribosyl)-5-[(5-phosphoribosylamino)methylideneamino]imidazole-4-carboxamide <-> 5-[(5-phospho-1-deoxyribulos-1-ylamino)methylideneamino]-1-(5-phosphoribosyl)imidazole-4-carboxamide  (cytosol)
   Genes: SEED_fig_6666666_304724_peg_2365

7. Imidazole-glycerol-3-phosphate synthase (IG3PS), EC 4.1.3.-
   L-Glutamine + 5-[(5-phospho-1-deoxyribulos-1-ylamino)methylideneamino]-1-(5-phosphoribosyl)imidazole-4-carboxamide -> 5-Amino-1-(5-Phospho-D-ribosyl)imidazole-4-carboxamide + D-erythro-1-(Imidazol-4-yl)glycerol 3-phosphate + L-Glutamate + H+  (cytosol)
   Genes: SEED_fig_6666666_304724_peg_2041 and SEED_fig_6666666_304724_peg_2042

8. Imidazoleglycerol-phosphate dehydratase (IGPDH), EC 4.2.1.19
   D-erythro-1-(Imidazol-4-yl)glycerol 3-phosphate -> H2O + 3-(Imidazol-4-yl)-2-oxopropyl phosphate  (cytosol)
   Genes: SEED_fig_6666666_304724_peg_2040

9. Histidinol-phosphate transaminase (HSTPT), EC 2.6.1.9
   L-Glutamate + 3-(Imidazol-4-yl)-2-oxopropyl phosphate -> 2-Oxoglutarate + L-Histidinol phosphate  (cytosol)
   Genes: SEED_fig_6666666_304724_peg_1740

10. Histidinol-phosphatase (HISTP), EC 3.1.3.15
   H2O + L-Histidinol phosphate -> L-Histidinol + Phosphate  (cytosol)
   Genes: SEED_fig_6666666_304724_peg_2267

11. Histidinol dehydrogenase (HISTD), EC 1.1.1.23
   H2O + L-Histidinol + 2 Nicotinamide adenine dinucleotide -> 3 H+ + L-Histidine + 2 Nicotinamide adenine dinucleotide - reduced  (cytosol)
   Genes: SEED_fig_6666666_304724_peg_2835 or SEED_fig_6666666_304724_peg_2892

12. Histidase r (HISDr), EC 4.3.1.3
   L-Histidine -> Ammonium + Urocanate  (cytosol)

13. Urocanase (URCN), EC 4.2.1.49
   H2O + Urocanate -> 4-Imidazolone-5-propanoate  (cytosol)

Genes: SEED_fig_6666666_304724_peg_717, SEED_fig_6666666_304724_peg_2893, SEED_fig_6666666_304724_peg_2835, SEED_fig_6666666_304724_peg_2892, SEED_fig_6666666_304724_peg_2267, SEED_fig_6666666_304724_peg_1740, SEED_fig_6666666_304724_peg_2041, SEED_fig_6666666_304724_peg_2042, SEED_fig_6666666_304724_peg_2040, SEED_fig_6666666_304724_peg_244, SEED_fig_6666666_304724_peg_414, SEED_fig_6666666_304724_peg_415, SEED_fig_6666666_304724_peg_2365, SEED_fig_6666666_304724_peg_2471, SEED_fig_6666666_304724_peg_3113